Isoquinoline alkaloid biosynthesis in Bacillus cereus F65185
Subsystem of AGORA2 Bacillus cereus F65185, a genome-scale metabolic model of Bacillus cereus F65185, version 2.01. It holds 3 reactions and 4 genes.

1. S-Adenosyl-L-methionine:unsaturated-phospholipid methyltransferase (SALMMT)
   S-Adenosyl-L-methionine + Phospholipid olefinic fatty acid ⇌ S-Adenosyl-L-homocysteine + H+ + Phospholipid methylene fatty acid  (cytosol)
   Genes: BCERE0025_RS07255 or WP_001187674.1

2. S-Adenosyl-L-methionine: Avermectin B2a aglycone methyltransferase (SAMAMAMT)
   Avermectin B2a aglycone + S-Adenosyl-L-methionine ⇌ S-Adenosyl-L-homocysteine + Avermectin A2a aglycone + H+  (cytosol)
   Genes: WP_000444386.1 or BCERE0025_RS05595

3. S-adenosyl-L-homocysteine:Norgalanthamine N-methyltransferase (SAMCYSMT)
   S-Adenosyl-L-methionine + Epinorgalanthamine ⇌ S-Adenosyl-L-homocysteine + Galanthamine + H+  (cytosol)
   Genes: BCERE0025_RS05595 or WP_000444386.1